Urea cycle in Escherichia coli O104 H4 str 11 02093
Subsystem of AGORA2 Escherichia coli O104 H4 str 11 02093, a genome-scale metabolic model of Escherichia coli O104 H4 str 11 02093, version 2.01. It holds 9 reactions and 20 genes.

1. N-acetylglutamate synthase (ACGS), EC 2.3.1.1
   Acetyl-CoA + L-glutamate -> N-acetyl-L-glutamate(2-) + CoA + H+  (cytosol)
   Genes: 1240771.3.5267_1.peg
   MetaNetX MNXR30582

2. Acetylornithine deacetylase, reversible (ACODAr), EC 3.5.1.14, 3.5.1.16
   N(2)-acetyl-L-ornithine + H2O <-> Acetate + Ornithine  (cytosol)
   Genes: 1240771.3.1795_14.peg or 1240771.3.4063_10.peg or 1240771.3.5090_14.peg or 1240771.3.720_8.peg
   MetaNetX MNXR30607

3. Glycine Amidinotransferase, Cytosolic (GLYAMDTRc), EC 2.1.4.1
   L-arginine + Glycine <-> guanidinoacetic acid + Ornithine  (cytosol)
   Genes: BAE58_RS24645 or BAE58_RS11170 or WP_000130189.1 or BAE58_RS07060 or BAE58_RS15675
   MetaNetX MNXR100312

4. ornithine carbamoyltransferase (OCBT), EC 2.1.3.3
   Carbamoyl phosphate + Ornithine <-> L-citrulline + H+ + phosphate  (cytosol)
   Genes: 1240771.3.2041_21.peg
   MetaNetX MNXR51003

5. Ornithine Decarboxylase (ORNDC), EC 4.1.1.17
   H+ + Ornithine -> CO2 + Putrescine  (cytosol)
   Genes: (BAE58_RS14615 or BAE58_RS27255 or WP_000839766.1 or WP_001297242.1) or (WP_001120711.1 or BAE58_RS26530)
   Rhea 22967; KEGG R00670; MetaNetX MNXR102209

6. Spermidine Synthase (SPMS), EC 2.5.1.16
   S-Adenosylmethioninamine + Putrescine -> 5-Methylthioadenosine + H+ + Spermidine  (cytosol)
   Genes: BAE58_RS11735
   KEGG R01920; MetaNetX MNXR95860

7. N-acetyl-g-glutamyl-phosphate reductase (AGPR), EC 1.2.1.38
   2-acetamido-5-oxopentanoate + NADP+ + phosphate <-> N-acetyl-L-gamma-glutamyl phosphate(3-) + H+ + NADPH  (cytosol)
   Genes: 1240771.3.1441.peg
   MetaNetX MNXR571

8. L-Glutamate 5-Semialdehyde Dehydratase (Spontaneous) (G5SADs)
   L-Glutamate 5-semialdehyde -> 1-Pyrroline-5-carboxylate + H2O + H+  (cytosol)
   Rhea 28237; KEGG R03314; MetaNetX MNXR99897

9. L-Glutamine:Pyruvate Aminotransferase (r0156), EC 2.6.1.15
   L-glutamine + Pyruvate -> 2-oxoglutaramate + L-alanine  (cytosol)
   Genes: WP_000069260.1
   KEGG R00576; MetaNetX MNXR105309

Genes: 1240771.3.5267_1.peg, 1240771.3.1795_14.peg, 1240771.3.4063_10.peg, 1240771.3.5090_14.peg, 1240771.3.720_8.peg, 1240771.3.1441.peg, BAE58_RS24645, BAE58_RS11170, WP_000130189.1, BAE58_RS07060, BAE58_RS15675, 1240771.3.2041_21.peg, BAE58_RS14615, BAE58_RS27255, WP_000839766.1, WP_001297242.1, WP_001120711.1, BAE58_RS26530, BAE58_RS11735, WP_000069260.1